Lactobacillus salivarius SMXD51 (Tjmoutinho/Lactobacillus): Retinol metabolism
Organism: Ligilactobacillus salivarius SMXD51
4 reactions and 4 genes.
The model file names no subsystems; reactions are grouped by the subsystem or pathway that their identifiers have in BiGG, VMH, KEGG or MetaCyc, so a group may be only a fragment of its pathway.

1. Palmitoyl-CoA:retinol O-acyltransferase (rxn01701_c), EC 2.3.1.76
   Palmitoyl-CoA + Retinol ⇌ CoA + Retinol palmitate  (cytosol)
   Genes: 1108963_._3_._peg_._389

2. Acyl-CoA:retinol O-acyltransferase (rxn06160_c), EC 2.3.1.76
   Retinol + Acyl-CoA ⇌ CoA + H+ + Retinyl ester  (cytosol)
   Genes: 1108963_._3_._peg_._389

3. Retinol:NAD+ oxidoreductase (rxn01530_c), EC 1.1.1.1, 1.1.1.105
   NAD + Retinol ⇌ NADH + H+ + Retinal  (cytosol)
   Genes: 1108963_._3_._peg_._1888 or 1108963_._3_._peg_._212 or 1108963_._3_._peg_._49

4. Palmitoyl-CoA:retinol O-acyltransferase (rxn11892_c), EC 2.3.1.76
   Palmitoyl-CoA + 11-cis-Retinol ⇌ CoA + 11-cis-Retinyl palmitate  (cytosol)
   Genes: 1108963_._3_._peg_._389